Pyrimidine catabolism in an organism or community that the file does not name
Subsystem of SRR9222296.asm1 (Gibbons-Lab/2021_microbiome_course_data), a genome-scale metabolic model of an organism or community that the file does not name. It holds 5 reactions and 2 genes.
The model file names no subsystems; reactions are grouped by the subsystem or pathway that their identifiers have in BiGG, VMH, KEGG or MetaCyc, so a group may be only a fragment of its pathway.

reaction | equation | compartment | EC | gene rule | PMID
DHPM1: Dihydropyrimidinase (5,6-dihydrouracil) | 5,6-dihydrouracil + H2O → N-Carbamoyl-beta-alanine + H+ | cytosol | 3.5.2.2 | k79_37_26 | -
UPPN: B-ureidopropionase | N-Carbamoyl-beta-alanine + H2O + 2 H+ → Beta-Alanine + CO2 + Ammonium | cytosol | 3.5.1.6 | - | -
DHPM2: Dihydropyrimidinase (dihydrothymine) | 5,6-Dihydrothymine + H2O → 3-Ureidoisobutyrate + H+ | cytosol | 3.5.2.2 | k79_37_26 | -
DURAD: Dihydrouracil dehydrogenase (NADP) | 5,6-dihydrouracil + NADP+ ⇌ H+ + NADPH + Uracil | cytosol | 1.3.1.2 | k79_37_30 | -
DURAD2: Dihydrothymin dehydrogenase (NADP) | 5,6-Dihydrothymine + NADP+ ⇌ H+ + NADPH + Thymine | cytosol | 1.3.1.2 | k79_37_30 | -